zymosterol biosynthesis in an organism or community that the file does not name
Subsystem of SGB_006 (petemeng/metagenomics-best-practices), a genome-scale metabolic model of an organism or community that the file does not name. It holds 4 reactions and 1 gene.

1. 3beta-hydroxy-4beta-methyl-5alpha-cholest-7-ene-4alpha-carboxylate:NAD+ 3-oxidoreductase (decarboxylating) (rxn03093_c0), EC 1.1.1.170
   NAD + 3beta-Hydroxy-4beta-methyl-5alpha-cholest-7-ene-4alpha-carboxylate -> CO2 + NADH + 4alpha-Methyl-5alpha-cholest-7-en-3-one  (cytosol)
   Genes: SGB_006__k141_17250_7

2. 3beta-hydroxy-4beta-methyl-5alpha-cholest-7-ene-4alpha-carboxylate:NADP+ 3-oxidoreductase (decarboxylating) (rxn04947_c0), EC 1.1.1.170
   NADP + 3beta-Hydroxy-4beta-methyl-5alpha-cholest-7-ene-4alpha-carboxylate -> CO2 + NADPH + 4alpha-Methyl-5alpha-cholest-7-en-3-one  (cytosol)
   Genes: SGB_006__k141_17250_7

3. rxn06655 (rxn06655_c0), EC 1.1.1.170
   3 H+ + 3 O2 + 3 NADPH + Methostenol -> 4 H2O + CO2 + 3 NADP + Lathosterol  (cytosol)
   Genes: SGB_006__k141_17250_7

4. rxn07325 (rxn07325_c0), EC 1.1.1.170
   NADP + 4alpha-Methylzymosterol-4-carboxylate -> CO2 + NADPH + 3-Keto-4-methylzymosterol  (cytosol)
   Genes: SGB_006__k141_17250_7